One subsystem of AGORA2 Escherichia coli KTE201, a genome-scale metabolic model of Escherichia coli KTE201, version 2.01: 569 reactions and 115 genes.

- ATP + H2O → ADP + H+ + phosphate in the cytosol. Demand for ATP, Cytosolic, no gene assigned. MetaNetX MNXR892.
- → DNA replication in the cytosol. DNA replication, encoded by A15C_RS10335 and unknown gene and A15C_RS12880 and (WP_000126681.1 or A15C_RS23315 or WP_000290834.1 or A15C_RS12550) and (A15C_RS14120 or WP_001298010.1) and unknown gene and A15C_RS20260 and A15C_RS00785 and A15C_RS17600 and (WP_000761836.1 or WP_000918851.1 or A15C_RS17320) and A15C_RS14110 and unknown gene and (WP_001304419.1 or A15C_RS06600) and A15C_RS17515 and A15C_RS10965 and unknown gene and (WP_000059111.1 or A15C_RS14105) and A15C_RS13570 and unknown genes and A15C_RS07815 and (A15C_RS01590 or WP_001281253.1) and unknown gene.
- → Protein biosynthesis in the cytosol. Protein biosynthesis, encoded by (A15C_RS16235 or A15C_RS11755) and A15C_RS04480 and A15C_RS16130 and A15C_RS16780 and A15C_RS14540 and A15C_RS16155 and A15C_RS16140 and A15C_RS17325 and A15C_RS16600 and A15C_RS16785 and A15C_RS00840 and A15C_RS16180 and A15C_RS16185 and A15C_RS16190 and A15C_RS16160 and A15C_RS14535 and A15C_RS09205 and A15C_RS03715 and A15C_RS20240 and A15C_RS07865 and A15C_RS16125 and A15C_RS16175 and A15C_RS22575 and A15C_RS16885 and A15C_RS16220 and A15C_RS16195 and A15C_RS16225 and A15C_RS23790 and A15C_RS19940 and A15C_RS16165 and A15C_RS04490 and A15C_RS21065 and A15C_RS15835 and A15C_RS16200 and A15C_RS03765 and A15C_RS16020 and unknown gene and A15C_RS14100 and A15C_RS09040 and A15C_RS10715 and (A15C_RS12875 or A15C_RS11750) and A15C_RS04485 and A15C_RS10325 and A15C_RS21075 and unknown gene and A15C_RS19695 and A15C_RS14895 and A15C_RS23785 and A15C_RS22570 and A15C_RS19955 and A15C_RS16260 and A15C_RS04870 and A15C_RS16595 and unknown gene and A15C_RS22295 and A15C_RS00365 and A15C_RS23795 and (WP_000004425.1 or A15C_RS16295) and A15C_RS02160 and A15C_RS16210 and unknown gene and A15C_RS16250 and A15C_RS16025 and A15C_RS16215 and A15C_RS16240 and A15C_RS20335 and (A15C_RS22930 or A15C_RS18730) and A15C_RS16170 and A15C_RS16150 and A15C_RS04475 and A15C_RS16245 and A15C_RS16205 and A15C_RS22585 and A15C_RS14900 and A15C_RS16145 and A15C_RS16135 and A15C_RS04470.
- → RNA transcription in the cytosol. RNA transcription, encoded by (A15C_RS17315 or WP_000437380.1) and A15C_RS23780 and (A15C_RS16865 or WP_001031057.1) and (WP_000239730.1 or A15C_RS14095) and A15C_RS19950 and A15C_RS16255 and A15C_RS01155 and A15C_RS17370 and unknown genes and A15C_RS23775 and A15C_RS00130 and unknown gene.
Boundary reactions, cytosol, leaves the system: 4-Hydroxy-benzyl alcohol; 5-deoxyribose; 5-Methylthio-D-ribose; S-Adenosyl-4-methylthio-2-oxobutanoate; glycolaldehyde; Hydroquinone; Sodium; Biotin; 5-Deoxyadenosine; glycine betaine; KDO(2)-lipid IV(A) with laurate; teichuronic acid (GlcA + GalNac, 45 repeating unit); [ThiS protein].
Boundary reactions, cytosol, both ways: 4,5-dihydroxy-2,3-pentanedione; Produced biomass; 5,6-Dimethylbenzimidazole; Sulfur; Thiocarboxy-[ThiS protein].
Boundary reactions, extracellular space, both ways: 1,5-Diaminopentane; 1-hydroxy S-ibuprofen; 1-hydroxy S-ibuprofen-glucuronide; 1-OH-midazolam-glucuronide; 1-OH-midazolam; 2-Dehydro-3-deoxy-D-gluconate; 2-Demethylmenaquinone 8; 2-hydroxy-atorvastatin-acid / ortho-hydroxy-atorvastatin acid; 2-hydroxy-atorvastatin-acyl-glucuronide; 2-hydroxy-atorvastatin-lactone / ortho-hydroxy-atorvastatin lactone; 2-hydroxy-atorvastatin-lactone-glucuronide; 2-hydroxy-S-ibuprofen; 2-hydroxy S-ibuprofen-glucuronide; 2-Hydroxyphenylacetate; 2-Oxobutanoate; 2-Hydroxycarbamazepine; 2-Hydroxy Carbamazepine Glucuronide; 2-Hydroxymetronidazole; 2-Hydroxymetronidazole Glucuronide; 3-hydroxy S-ibuprofen; 3-hydroxy S-ibuprofen-glucuronide; 3-methoxy-acetaminophen; 3-Hydroxycarbamazepine; 3-Hydroxy Carbamazepine Glucuronide; 3-Hydroxydesloratadine; 3-Hydroxydesloratadine Glucuronide; 3-Hydroxy N-Desethylamiodarone (3-Hydroxy_MDEA) (M8); 3-Hydroxy N-Desethylamiodarone Glucuronide (3-Hydroxy_MDEA_Glc) (M15); 3-Hydroxymorphinan; 3-Hydroxymorphinan O-Glucuronide; 4-Aminobutanoate; 4-Aminobenzoate; 4-Dehydroxytempol; 4-Dehydroxytempol 1-O-Glucuronide; 4-OH-midazolam-glucuronide; 4-Hydroxydiclofenac; 4-Hydroxydiclofenac Glucuronide; 4-Hydroxybenzyl Ketoprofen; 4-Hydroxybenzyl Ketoprofen Glucuronide; 4-Hydroxy Levamisole (M1); 4-Hydroxy Levamisole Glucuronide; 4-Hydroxymethamphetamine; 4-Hydroxymethamphetamine Glucuronide; 4-Hydroxypropanolol; 4-Hydroxypropranolol Glucuronide; 4-Hydroxytriazolam; 4-Hydroxy Triazolam Glucuronide; 4-Hydroxyvoriconazole; 4-Hydroxyvoriconazole Glucuronide; 4-OH-midazolam; 5-Aminosalicylic Acid (Mesalamine); 5-Fluorouracil; 5-Methyltetrahydrofolate; 5-Hydroxy-Sulfapyridine; 5-Hydroxy-Sulfapyridine-O-Glucuronide; 5-hydroxy-fluvastatin; 5-hydroxy-fluvastatin-glucuronide; 6-beta-OH-gliclazide; 6-beta-OH-gliclazide-glucuronide; 6-hydroxy-fluvastatin; 6-hydroxy-fluvastatin-glucuronide; 7-beta-OH-gliclazide; 7-beta-OH-gliclazide-glucuronide; 7-Dehydrochenodeoxycholate; 3alpha,12alpha-Dihydroxy-7-oxo-5beta-cholanate; 7-hydroxy-Efavirenz; 7-hydroxy-Efavirenz Glucuronide; 8,14-Dihydroxyefavirenz; 8,14-Dihydroxyefavirenz Glucuronide; 8-hydroxy-Efavirenz; 8-hydroxy-Efavirenz Glucuronide; chenodeoxycholate; L-cysteate(1-); N-Hydroxylated Phenacetin; N-Hydroxylated Phenacetin Glucuronide; R-6-Hydroxywarfarin; R-6-Hydroxywarfarin Glucuronate; R-7-Hydroxywarfarin; R-7-Hydroxy Warfarin Glucuronate; R-8-Hydroxywarfarin; R-8-Hydroxywarfarin Glucuronate; S-4-Hydroxywarfarin; S-4-Hydroxywarfarin Glucuronate; S-6-Hydroxywarfarin; S-6-Hydroxywarfarin Glucuronate; Acetate; N-Acetyl-5-Aminosalicylic Acid; Acetyl 4-Aminobenzoylglycine; Acetyl 4-Aminobenzoylglycine Glucuronide; Acetoacetate; Acetaldehyde; N-acetyl-D-glucosamine; N-Acetylisoniazid; acetaminophen/ paracetamol; Acetaminophen Glucuronide; Acetaminophen glucuronide; Adenosine; Adenosylcobalamin; 2-Oxoglutarate; D-alanine; L-alanine; L-alanyl-L-aspartate; L-alanyl-L-glutamine; L-alanyl-L-glutamate; L-alanylglycine; L-alanyl-L-histidine; L-alanyl-L-leucine; L-alanyl-L-threonine; Allantoin; 4-Hydroxyalprazolam; 4-Hydroxyalprazolam Glucuronide; Alpha-Hydroxyalprazolam; Alpha-Hydroxyalprazolam Glucuronide; Desmethylalfentanil (AM14); Desmethylalfentanil Glucuronide (AM14 Glucuronide); AM1c (cyclosporine); AM1c-glucuronide (cyclosporine); N-(4-Hydroxyphenyl)Propanamide (AM5); N-(4-Hydroxyphenyl)Propanamide Glucuronide (AM5 Glucuronide); Desmethylnoralfentanil (AM6); Desmethylnoralfentanil Glucuronide (AM6 Glucuronide); Amiodarone; Carboxylamiodarone (M12); Carboxylamiodarone Glucuronide (M19); Amiodarone Glucuronide (M16); 4-Aminobenzoylglycine; 4-Aminobenzoylglycine Glucuronide; Oxidation Product Of M3 M6; Amantadine M6 Glucuronide; L-arabinose; Arbutin; L-arginine; L-asparagine; L-aspartate; atorvastatin-acid; atorvastatin-acyl-glucuronide / G2; atorvastatin-ether-glucuronide -G1; atorvastatin-lactone; atorvastatin-lactone-ether-glucuronide / G3; (Bis-(P-Hydroxyphenyl)-Pyridyl-2-Methane; Bis-(P-Hydroxy-Phenyl)-Pyridyl-2-Methane Glucuronide; BILR 355; BILR M10; BILR M12; BILR M14; BILR M15; BILR M16; BILR M7; Bosentan; Bosentan Glucuronide.
Boundary reactions, extracellular space, both ways: Biotin; Butyrate; butanesulfonate; benzoate; Benzoic Acid Glucuronide; Benzamide; calcium(2+); S-carboxy ibuprofen; S-carboxy ibuprofen glucuronide; Cob(I)alamin; Cob(II)alamin; Carbamazepine; Carbamazepine Glucuronide; Cadmium; CD6168; CD6168 Glucuronide; cellobiose; L-cysteinylglycine; Chloramphenicol; Chloramphenicol 3-Glucuronide; Choline; Cholate; Citrate; Chloride; Celecoxib; Carboxycelecoxib; Carboxycelecoxib Glucuronide; Celecoxib Glucuronide; Clopidogrel Carboxylic Acid; Clopidogrel Acyl-Beta-D-Glucuronide; Carbon dioxide; Co2+; L-Carnitine; cerivastatin-M1; cerivastatin-M23; cytosine; crotonobetaine; Cu2+; cerivastatin-M1-glucuronide; cerivastatin-M23-glucuronide; Cytidine; Deaminated Amiodarone (M5); Deaminated Amiodarone Glucuronide (M14); 2-deoxyadenosine; Diclofenac; Diclofenac Acyl Glucuronide; Deoxycytidine; Di-N-Desethylamiodarone (DDEA); Di-N-Desethylamiodarone Glucuronide Conjugate (DDEA_Glc); Desmethylastemizole; Desmethylastemozole Glucuronide; Gemcitabine; 2,2-Difluorodeoxyuridine; glycochenodeoxycholate; Deoxyguanosine; 5,6-Dihydro-5-fluorouracil; Digoxin; Digoxin 16-Glucuronide; Deoxyinosine; Deleobuvir; Deleobuvir Glucuronide; Dimethylamine; Dimethyl sulfide; Dimethyl sulfoxide; 5-O-Desmethyl Donepezil; 6-O-Desmethyldonepezil; Donepezil Metabolite M11; Donepezil Metabolite M12; Donepezil Metabolite M13; Donepezil Metabolite M14; Donepezil Metabolite M9; Etravarine Dihydroxylated (M4, M5, M6); Etravarine Dihydroxylated Glucuronide; Dihydroxyvoriconazole; Dihydroxyvoriconazole Glucuronide; 2-deoxy-D-ribose; Deoxyuridine; Dextrorphan; Dextrorphan O-Glucuronide; Efavirenz; Efavirenz Glucuronide; Eltrombopag; Eltrombopag Glucuronide (M2); Eltrombopag M3 (Glucuronide Conjugate); Eltrombopag M4 (Glucuronide Conjugate); Estradiol c; 17beta-estradiol 3-glucosiduronic acid; Estriol c; 16-Glucuronide-estriol; Estrone cytosol; estrone 3-glucosiduronic acid; Ethanolamine; ethanesulfonate; Ethanol; Ezetimibe; Ezetimibe Glucuronide; formaldehyde; 5-Fluorocytosine; Fe2+; Fe3+; Ferrichrome; Folate; Formate; D-Fructose; D-Fructuronate; L-Fucose 1-phosphate; Fumarate; fluvastatin; fluvstatin-glucuronide; des-isopropyl-dihydro-fluvastatin-tetranor; des-isopropyl-dihydro-fluvastatin-tetranor-glucuronide; D-Glucose 6-phosphate; D-Galactose; D-Galactarate; D-Galactonate; galactitol; D-Galacturonate; D-Glucosamine; gamma-butyrobetaine; glycocholate; glucuronide-conjugate of 3-methoxy-acetaminophen; D-glucose; D-gluconate; D-glucarate(2-); D-glucuronate; L-glutamine; Galantamine; Galantamine Glucuronide; L-glutamate; Glycine; Glycyl-L-asparagine; Glycyl-L-aspartate; glycine betaine; Glycerol; Glycerol 3-phosphate; glycolate; Gly-Cys; Glycyl-L-glutamine; Glycyl-L-glutamate; Glycylleucine; Glycyl-L-methionine; Glycylphenylalanine; Glycylproline; Glycyl-L-tyrosine; Gemfibrozil; Gemfibrozil 1-O-Beta-Glucuronide; Gemfibrozil M1 (4-Ring Hydroxylated Metabolite); Gemfibrozil M2 (Benzyl Alcohol Metabolite); Gemfibrozil M3 (Benzoic Acid Metabolite); M3 Glucuronide.
Boundary reactions, extracellular space, both ways: M2 Glucuronide; M1 Glucuronide; Guanosine; glucuronide-thiomethyl-acetaminophen conjugate; proton; Hydrogen; Water; Hexadecanoate (n-C16:0); hexanesulfonate; Hg2+; L-histidine; Hesperetin; Hesperetin 3,7-Diglucuronide; Hesperetin 3-O-Glucuronide (Aglycone Of Hesperidin); Hesperetin 3-O-Sulfate; Hesperetin 3-O-Glucuronide 7-Sulfate; Hesperetin 7-O-Glucuronide (Aglycone Of Hesperidin); Hesperetin 7-O-Sulfate; Hesperetin 7-O-Glucuronide 3-Sulfate; Hypoxanthine; ibuprofen-S; ibuprofen acyl glucuronide; L-Idonate; L-isoleucine; Indomethacin; Indomethacin Glucuronide; indole-3-acetate; Indole; Inosine; Indinavir; Indanyl Glucuronide M1; Isethionic acid; Isoniazid; Isosorbide 5-Mononitrate; Isosorbide 5-Mononitrate 2-Beta-D-Glucuronide; potassium; Ketoprofen (2-(3-Benzoylphenyl)Propionic Acid); Ketoprofen Glucuronide; D-lactate; L-lactate; Lactulose; Lactose; L-leucine; Losartan-E3174/ losartan-M6; Losartan; Losartan-N1-glucuronide; Losartan-M4 (glucuronide derivative); Losartan-N2-glucuronide / Losartan-M7; L-lysine; L-malate; Maltose; Maltohexaose; maltotriose; D-Mannose; D-Mannose 6-phosphate; mannotriose (beta-1,4); Midazolam; Midazolam Glucuronide; Midazolam-Glucuronide; methanol; D-Methionine; L-methionine; L-methionyl-L-alanine; L-methionine-R-sulfoxide; L-Methionine Sulfoxide; magnesium; Misonidazole; Misonidazole Glucuronide; Mn2+; D-Mannitol; 3-(n-Morpholino)Propanesulfonic Acid; Menaquinone 7; Menaquinone 8; Morphine; Morphine 3-Glucuronide; Morphine 6-Glucuronide; methanesulfonate; Metronidazole; Metronidazole Beta-D-Glucuronide; Sodium; Nicotinate; Nicotinamide; Ammonium; NMN; Nitrite; Nitrate; Nisoldipine (M5); Nisoldipine (M5) Glucuronide; Norverapamil; Norverapamil Glucuronide; O2; octadecanoate (n-C18:0); O-Desmethylepigalantamine; O-Desmethylepigalantamine Glucuronide; O-Desmethylgalantamine; O-Desmethylgalantamine Glucuronide; Etravarine Monohydroxylated (M1, M2, M3); Etravarine Monohydroxylated Glucuronide (M7); P-Hydroxyphenobarbital; Phenobarbital O-Glucuronide; Ornithine; oxalate(2-); phenylacetate; Lead; p-Cresol; L-phenylalanine; Protoheme; p-hydroxyphenylpropionic acid; 3-(3-Hydroxyphenyl)Propionate Glucuronide; Phenacetin Glucuronide; hydrogenphosphate; Pimelate; (R)-Pantothenate; Propionate; Diphosphate; Phenylpropanoate; L-proline; Probenecid; Probenecid Acyl Beta-D-Glucuronide; Prontosil; Prontosil Glucuronide; Propranolol; Propranolol Glucuronide; Paroxetine Mi; Paroxetine Mii; Paroxetine Mii Glucuronide; Paroxetine Mi Glucuronide; Putrescine; pitavastatin; pitavastatin-glucuronide; pravastatin; pravastatin glucuronide; Pyridoxamine; Pyridoxal; Pyridoxine; R406; Lactam N-Glucuronide Of R406; R529; Glucuronide R529; R788 (Fostamatinib); Regorafenib; regorafenib-N-ß-glucuronide; Repaglinide; Repaglinide Acyl-Beta-D-Glucuronide; D-ribose; Riboflavin; L-Rhamnose; SKF 104557 (N-Despropyl Ropinirole); SKF 104557 Carbamyl Glucuronide; SKF 96990.
Boundary reactions, extracellular space, both ways: SKF 96990 Glucuronide; Hydroxy Ropinirole; SKF 89124 Glucuronide; rosuvastatin; rosuvastatin-glucuronide; Salicin; Sb-611855 (Intermediate Of M3); Sb_Y (Intermediate Of M4); D-glucitol; SCH 488128; SCH 57871; SCH 57871 Glucuronide; selenate; selenite; D-serine; L-serine; Nw 1689 (N-Dealkylated Safinamide); Nw 1689 Acyl Glucuronide; Sulfathiazole; Sulfathiazole Glucuronide; Siroheme; simvastatin-acyl-glucuronide; 2-Sulfamoylacetylphenol; 2-Sulfamoylacetylphenol Glucuronide; simvastatin dihydroxy acid form; SN-38; SN38 glucuronide; sulfate; Spermidine; Sulfinpyrazone; Sulfinpyrazone Glucuronide; Sulfinpyrazone Sulfone; Sulfinpyrazone Sulfone Glucuronide; Sitagliptin; Sitagliptin M3 (Ether Glucuronide Conjugate Of A Hydroxylated Derivative); Sitagliptin M4 (N-Carbomyl Glucuronide Conjugate); Succinate; Sucrose; sulfoacetate; D-Tagaturonate; N-(2-Methyl-3-Chlorophenyl)-Anthranilic Acid; Taurine; taurocholate; taurochenodeoxycholate; Troglitazone; Troglitazone Glucuronide; 5,6,7,8-Tetrahydrofolate; Thiamin; L-threonine; thiomethyl-sulphoxide-conjugate-acetaminophen; Thymidine; Tolfenamic Acid; Tolfenamic Acid 1A; Tolfenamic Acid 1B; Tolfenamic Acid 1X; Tolfenamic Acid 2; Tolfenamic Acid 2A; Tolfenamic Acid 3; Tolfenamic Acid 4; N-(2-Hydroxymethyl-3-Chlorophenyl)-Anthranilic Acid; N-(2-Hydroxymethyl-3-Chloro-4-Hydroxyphenyl)-Anthranilic Acid; N-(2-Formyl-3-Chlorophenyl) Anthranilic Acid; N-(2-Methyl-3- Chloro-4-Hydroxyphenyl)-Anthranilic Acid; Tolfenamic Acid M4A; N-(2-Methyl-3-Chloro-5-Hydroxyphenyl)-Anthranilic Acid; Tolfenamic Acid M5A; Tolfenamic Acid M5B; N-(2-Carboxy-3-Chlorophenyl)-Anthranilic Acid; N-(2-Methyl-3-Chloro-4-Metoxyphenyl)-Anthranilic Acid; Telmisartan; Telmisartan Glucuronide; trimethylamine; thiomethyl-conjugate-acetaminophen; Trimethylamine N-oxide; Tolcapone; Tolcapone N-Acetyl Amino Metabolite; Tolcapone N-Acetyl Amino Glucuronide; Tolcapone Amine Derivative; Tolcapone Amine Glucuronide; Tolcapone 3-Beta-D-Glucuronide; Tempol 1-O-Glucuronide And 4-O-Glucoside; Tempol 4-O-Glucoside; Tempol 4-O-Glucuronide; Tempol Hydroxylamine; Trehalose; L-tryptophan; thiomethyl-sulphoxide-acetaminophen-glucuronide; thiosulfate(2-); tetradecanoate (n-C14:0); L-tyrosine; uracil; Uridine; L-valine; Xanthine; xanthosine; aldehydo-D-xylose; Zinc.

Subsystem: Exchange/demand reaction